Biofilm formation - Escherichia coli - Escherichia coli ATCC 8739
KEGG pathway ecl02026
Organism: Escherichia coli ATCC 8739 (Prokaryotes > Bacteria > Enterobacteria > Escherichia)
Projected from a reference pathway through KEGG orthologs, so not all of it need apply to this organism.
Class: Cellular Processes > Cellular community - prokaryotes

Interactions and regulation (reference wiring, genes placed by orthology)
  Key: -> activation, -| inhibition, => induced expression, =| repressed expression, --- binding, -+- dissociation, ..> indirect effect, -/- lost interaction, ... state change.
  EcolC_1261 [crr] -> EcolC_4201 [cyaA]
  EcolC_4201 [cyaA] is linked to EcolC_0355 [crp] via 3',5'-Cyclic AMP
  EcolC_0355 [crp] => EcolC_1740 [flhD]; EcolC_1741 [flhC]
  EcolC_0355 [crp] -| EcolC_1020 [luxS] (indirect effect)
  EcolC_1020 [luxS] is linked to R-THMF (relation type not given)
  R-THMF is linked to EcolC_2146 [lsrR] (relation type not given)
  EcolC_2146 [lsrR] -| EcolC_1579 [wza]/EcolC_2613 [wza] (indirect effect)
  EcolC_3514 [dksA] -| the complex of EcolC_1740 [flhD] + EcolC_1741 [flhC] (indirect effect)
  the complex of EcolC_1740 [flhD] + EcolC_1741 [flhC] => EcolC_2529 [flgM]/EcolC_3373 [flgM]; EcolC_1717 [fliA]/EcolC_3352 [fliA]; EcolC_1718 [fliZ]
  EcolC_1717 [fliA]/EcolC_3352 [fliA] => EcolC_0192 [pdeH]
  EcolC_0192 [pdeH] is linked to EcolC_2431 [ycgR] and EcolC_2340 [gmr] via 3',5'-Cyclic diGMP
  EcolC_2340 [gmr] -| EcolC_2284 [ydaM]; EcolC_1520 [mlrA]
  EcolC_2284 [ydaM] -> EcolC_1520 [mlrA]
  EcolC_1520 [mlrA] => EcolC_2559 [csgD]
  EcolC_2559 [csgD] => EcolC_2558 [csgB]; EcolC_2557 [csgA]; EcolC_2556 [csgC]; EcolC_1818 [adrB]; EcolC_3247 [adrA]
  EcolC_3247 [adrA] is linked to EcolC_0184 [bcsA] via 3',5'-Cyclic diGMP
  EcolC_1818 [adrB] is linked to EcolC_0184 [bcsA] via 3',5'-Cyclic diGMP
  EcolC_2529 [flgM]/EcolC_3373 [flgM] -| EcolC_1717 [fliA]/EcolC_3352 [fliA]
  EcolC_1718 [fliZ] -| EcolC_0971 [rpoS]
  EcolC_0971 [rpoS] => EcolC_1574 [yegE]/EcolC_1687 [yedQ]; EcolC_2340 [gmr]; EcolC_2284 [ydaM]; EcolC_1520 [mlrA]; EcolC_2559 [csgD]; EcolC_1818 [adrB]; EcolC_3247 [adrA]
  EcolC_0971 [rpoS] -| the complex of EcolC_1740 [flhD] + EcolC_1741 [flhC] (indirect effect)
  EcolC_1574 [yegE]/EcolC_1687 [yedQ] is linked to EcolC_2431 [ycgR] and EcolC_2340 [gmr] via 3',5'-Cyclic diGMP
  Guanosine 3'-diphosphate 5'-triphosphate/Guanosine 3',5'-bis(diphosphate) -| the complex of EcolC_1740 [flhD] + EcolC_1741 [flhC] (indirect effect)
  Guanosine 3'-diphosphate 5'-triphosphate/Guanosine 3',5'-bis(diphosphate) -> EcolC_0971 [rpoS]
  EcolC_0926 [barA] -> EcolC_1725 [uvrY] (phosphorylation)
  EcolC_1725 [uvrY] => EcolC_R0023 [csrB]; EcolC_R0114 [csrC]
  EcolC_R0023 [csrB] -| EcolC_1016 [csrA]
  EcolC_1016 [csrA] =| EcolC_0282 [glgC]; EcolC_0283 [glgA]; EcolC_0284 [PYG]/EcolC_0296 [PYG]; EcolC_2572 [pgaA]; EcolC_2573 [pgaB]; EcolC_2574 [pgaC]; EcolC_2575 [pgaD]
  EcolC_1016 [csrA] => EcolC_1740 [flhD]; EcolC_1741 [flhC]
  EcolC_R0114 [csrC] -| EcolC_1016 [csrA]
  EcolC_1723 [sdiA] => EcolC_1725 [uvrY]
  EcolC_0490 [arcB] -> EcolC_3655 [arcA] (phosphorylation)
  EcolC_1432 [rcsC] -> EcolC_1434 [rcsD] (phosphorylation)
  EcolC_1434 [rcsD] -> EcolC_1433 [rcsB] (phosphorylation)
  Glycine is linked to EcolC_0904 [gcvA] (relation type not given)
  EcolC_0904 [gcvA] -| EcolC_1197 [gcvR]
  EcolC_1197 [gcvR] => EcolC_R0022 [gcvB]
  EcolC_R0022 [gcvB] -| EcolC_2559 [csgD] (indirect effect)
  EcolC_0309 [envZ] -> EcolC_0308 [ompR] (phosphorylation)
  3',5'-Cyclic AMP is linked to EcolC_0355 [crp] (relation type not given)
  the complex of EcolC_1433 [rcsB] + EcolC_1691 [rcsA] => EcolC_R0052 [rprA]
  EcolC_R0052 [rprA] => EcolC_0971 [rpoS]
  EcolC_R0052 [rprA] =| EcolC_2284 [ydaM]; EcolC_2559 [csgD]
  EcolC_2284 [ydaM] -> EcolC_2559 [csgD] (indirect effect)

Genes
  EcolC_1261: PTS system, glucose subfamily, IIA subunit [K02777; EC 2.7.1.-]
  EcolC_4201: putative adenylate cyclase [K05851; EC 4.6.1.1]
  EcolC_0355: transcriptional regulator, Crp/Fnr family [K10914]
  EcolC_1740: flagellar transcriptional activator [K02403]
  EcolC_1741: flagellar transcriptional activator FlhC [K02402]
  EcolC_2529: anti-sigma-28 factor, FlgM [K02398]
  EcolC_3373: anti-sigma-28 factor, FlgM [K02398]
  EcolC_1717: RNA polymerase, sigma 28 subunit, FliA/WhiG [K02405]
  EcolC_3352: RNA polymerase, sigma 28 subunit, FliA/WhiG [K02405]
  EcolC_1718: integrase domain protein SAM domain protein [K02425]
  EcolC_3514: transcriptional regulator, TraR/DksA family [K06204]
  EcolC_0971: RNA polymerase, sigma 70 subunit, RpoD family [K03087]
  EcolC_1574: diguanylate cyclase/phosphodiesterase with PAS/PAC sensor(s) [K21084; EC 2.7.7.65]
  EcolC_1687: diguanylate cyclase [K21085; EC 2.7.7.65]
  EcolC_0192: diguanylate phosphodiesterase [K21086; EC 3.1.4.52]
  EcolC_2431: YcgR family protein [K21087]
  EcolC_2284: diguanylate cyclase with PAS/PAC sensor [K21088; EC 2.7.7.65]
  EcolC_2340: diguanylate cyclase/phosphodiesterase with PAS/PAC sensor(s) [K14051; EC 3.1.4.52]
  EcolC_1520: transcriptional regulator, MerR family [K21089]
  EcolC_2559: transcriptional regulator, LuxR family [K04333]
  EcolC_2558: Curlin associated repeat protein [K04335]
  EcolC_2557: CsgA [K04334]
  EcolC_2556: putative curli production protein [K04336]
  EcolC_3247: diguanylate cyclase [K18968; EC 2.7.7.65]
  EcolC_1818: diguanylate phosphodiesterase [K21090; EC 3.1.4.52]
  EcolC_0184: cellulose synthase catalytic subunit (UDP-forming) [K00694; EC 2.4.1.12]
  EcolC_1020: quorum-sensing autoinducer 2 (AI-2), LuxS [K07173; EC 4.4.1.21]
  EcolC_2146: transcriptional regulator, DeoR family [K11531]
  EcolC_1579: polysaccharide export protein [K01991]
  EcolC_2613: polysaccharide export protein [K01991]
  EcolC_1723: transcriptional regulator, LuxR family [K07782]
  EcolC_0926: multi-sensor hybrid histidine kinase [K07678; EC 2.7.13.3]
  EcolC_1725: two component transcriptional regulator, LuxR family [K07689]
  EcolC_R0023: CsrB/RsmB RNA family as predicted by Rfam (RF00018); CsrB RNA [K18515]
  EcolC_R0114: CsrC RNA family as predicted by Rfam (RF00084); csrC RNA [K18516]
  EcolC_1016: carbon storage regulator, CsrA [K03563]
  EcolC_0282: glucose-1-phosphate adenylyltransferase [K00975; EC 2.7.7.27]
  EcolC_0283: glycogen/starch synthase, ADP-glucose type [K00703; EC 2.4.1.21]
  EcolC_0284: glycogen/starch/alpha-glucan phosphorylase [K00688; EC 2.4.1.1]
  EcolC_0296: glycogen/starch/alpha-glucan phosphorylase [K00688; EC 2.4.1.1]
  EcolC_2572: Tetratricopeptide TPR_2 repeat protein [K11935]
  EcolC_2573: polysaccharide deacetylase [K11931; EC 3.5.1.-]
  EcolC_2574: glycosyl transferase family 2 [K11936; EC 2.4.1.-]
  EcolC_2575: conserved hypothetical protein [K11937]
  EcolC_4055: transcriptional regulator, LysR family [K04761]
  EcolC_0490: multi-sensor hybrid histidine kinase [K07648; EC 2.7.13.3]
  EcolC_3655: two component transcriptional regulator, winged helix family [K07773]
  EcolC_1432: integral membrane sensor hybrid histidine kinase [K07677; EC 2.7.13.3]
  EcolC_1434: Hpt sensor signal transduction histidine kinase [K07676; EC 2.7.13.3]
  EcolC_1433: two component transcriptional regulator, LuxR family [K07687]
  EcolC_1691: transcriptional regulator, LuxR family [K07781]
  EcolC_R0052: RprA RNA as predicted by Rfam (RF00034); rpRA RNA [K18518]
  EcolC_0904: transcriptional regulator, LysR family [K03566]
  EcolC_1197: amino acid-binding ACT domain protein [K03567]
  EcolC_R0022: GcvB RNA as predicted by Rfam (RF00022); gcvB RNA [K18521]
  EcolC_0309: integral membrane sensor signal transduction histidine kinase [K07638; EC 2.7.13.3]
  EcolC_0308: two component transcriptional regulator, winged helix family [K07659]
